A KEGG organism pathway
Organism: Neisseria meningitidis M01-240149 (serogroup B) (Prokaryotes > Bacteria > Betaproteobacteria > Neisseria)
Derived from the reference map by orthology, which does not show that the pathway is active here.

[Reactions]
  5-Oxopentanoate <=> Glutarate. 5-Oxopentanoate + NAD+ + H2O <=> Glutarate + NADH + H+ (R02401, EC 1.2.1.20). Catalysed by succinate-semialdehyde dehydrogenase / glutarate-semialdehyde dehydrogenase: NMBM01240149_0682.
  [Dihydrolipoyllysine-residue succinyltransferase] S-glutaryldihydrolipoyllysine => Glutaryl-CoA. Glutaryl-CoA + Enzyme N6-(dihydrolipoyl)lysine <=> CoA + [Dihydrolipoyllysine-residue succinyltransferase] S-glutaryldihydrolipoyllysine (R02571, EC 2.3.1.61). Catalysed by 2-oxoglutarate dehydrogenase E2 component (dihydrolipoamide succinyltransferase): sucB (NMBM01240149_1133).
  Enzyme N6-(dihydrolipoyl)lysine => Enzyme N6-(lipoyl)lysine. Enzyme N6-(dihydrolipoyl)lysine + NAD+ <=> Enzyme N6-(lipoyl)lysine + NADH + H+ (R07618, EC 1.8.1.4). Catalysed by dihydrolipoyl dehydrogenase: NMBM01240149_1132, NMBM01240149_1141, NMBM01240149_0811.

This pathway is Lysine degradation - Neisseria meningitidis M01-240149 (serogroup B).
KEGG pathway nmm00310
Class: Metabolism > Amino acid metabolism
